One subsystem of AGORA2 Lactobacillus reuteri F275 JCM 1112, a genome-scale metabolic model of Lactobacillus reuteri F275 JCM 1112, version 2.01: 108 reactions and 54 genes.
Reactions are grouped by the subsystem they have in other AGORA2 strains.

1. S-Propane-1,2-diol facilitated transport
   (S)-propane-1,2-diol [extracellular] <=> (S)-propane-1,2-diol [cytoplasm]

2. 1,3-propanediol transporter via diffusion
   Propane-1,3-diol [extracellular] <=> Propane-1,3-diol [cytoplasm]

3. 4-aminobenzoic acid transport via proton symport
   4-Aminobenzoate [extracellular] + proton [extracellular] => 4-Aminobenzoate [cytoplasm] + proton [cytoplasm]

4. Acetaldehyde Reversible Transport
   Acetaldehyde [extracellular] <=> Acetaldehyde [cytoplasm]

5. acetate transporter
   Acetate [extracellular] <=> Acetate [cytoplasm]

6. adenine transport in via proton symport
   Adenine [extracellular] + proton [extracellular] => Adenine [cytoplasm] + proton [cytoplasm]

7. L-Alanine Reversible Transport via Proton Symport
   L-alanine [extracellular] + proton [extracellular] <=> L-alanine [cytoplasm] + proton [cytoplasm]

8. Allatoin transport in via proton symport
   Allantoin [extracellular] + proton [extracellular] <=> Allantoin [cytoplasm] + proton [cytoplasm]
   Genes: 557433.3.peg.162

9. L-arabinose transport via ABC system, EC 3.6.3.17
   L-arabinose [extracellular] + ATP [cytoplasm] + Water [cytoplasm] => ADP [cytoplasm] + L-arabinose [cytoplasm] + proton [cytoplasm] + hydrogenphosphate [cytoplasm]

10. L-arabinose transport via proton symport
   L-arabinose [extracellular] + proton [extracellular] <=> L-arabinose [cytoplasm] + proton [cytoplasm]
   Genes: 557433.3.peg.498

11. L-asparagine reversible transport via proton symport
   L-asparagine [extracellular] + proton [extracellular] <=> L-asparagine [cytoplasm] + proton [cytoplasm]

12. L-aspartate reversible transport via proton symport
   L-aspartate [extracellular] + proton [extracellular] <=> L-aspartate [cytoplasm] + proton [cytoplasm]
   Genes: 557433.3.peg.1825

13. Biotin transport via ABC system
   ATP [cytoplasm] + Biotin [extracellular] + Water [cytoplasm] => ADP [cytoplasm] + Biotin [cytoplasm] + proton [cytoplasm] + hydrogenphosphate [cytoplasm]
   Genes: 557433.3.peg.753

14. calcium transport via ABC system, EC 3.6.3, 3.6.3.8
   ATP [cytoplasm] + calcium(2+) [extracellular] + Water [cytoplasm] => ADP [cytoplasm] + calcium(2+) [cytoplasm] + proton [cytoplasm] + hydrogenphosphate [cytoplasm]

15. Release of B12 by SIMPle Diffusion
   Adenosylcobalamin [cytoplasm] => Adenosylcobalamin [extracellular]

16. Cobalamin secretion
   Cob(I)alamin [cytoplasm] => Cob(I)alamin [extracellular]

17. cadmium transport out via ABC system, EC 3.6.3.3, 3.6.3.46
   ATP [cytoplasm] + Cadmium [cytoplasm] + Water [cytoplasm] => ADP [cytoplasm] + Cadmium [extracellular] + proton [cytoplasm] + hydrogenphosphate [cytoplasm]
   Genes: 557433.3.peg.448

18. cadmium transport out via antiport, reversible
   Cadmium [cytoplasm] + proton [extracellular] + potassium [extracellular] <=> Cadmium [extracellular] + proton [cytoplasm] + potassium [cytoplasm]
   Genes: 557433.3.peg.1560

19. potassium transport via uniport reversible (facilitated diffusion)
   potassium [extracellular] <=> potassium [cytoplasm]

20. potassium proton antiporter irreversible
   proton [extracellular] + potassium [cytoplasm] => proton [cytoplasm] + potassium [extracellular]
   Genes: 557433.3.peg.1611 and 557433.3.peg.1612

21. Zinc transport out via antiport
   proton [extracellular] + potassium [extracellular] + Zinc [cytoplasm] <=> proton [cytoplasm] + potassium [cytoplasm] + Zinc [extracellular]
   Genes: 557433.3.peg.1560

22. zinc transport via ABC system, EC 3.6.3.5
   ATP [cytoplasm] + Water [cytoplasm] + Zinc [extracellular] => ADP [cytoplasm] + proton [cytoplasm] + hydrogenphosphate [cytoplasm] + Zinc [cytoplasm]
   Genes: 557433.3.peg.222 and 557433.3.peg.223 and 557433.3.peg.224

23. CO2 Transporter via Diffusion
   Carbon dioxide [extracellular] <=> Carbon dioxide [cytoplasm]

24. cytosine transport in via proton symport
   cytosine [extracellular] + proton [extracellular] => cytosine [cytoplasm] + proton [cytoplasm]
   Genes: 557433.3.peg.162

25. L-cysteine reversible transport via proton symport
   L-cysteine [extracellular] + proton [extracellular] <=> L-cysteine [cytoplasm] + proton [cytoplasm]

26. Cobalt transport via ABC system
   ATP [cytoplasm] + Co2+ [extracellular] + Water [cytoplasm] => ADP [cytoplasm] + Co2+ [cytoplasm] + proton [cytoplasm] + hydrogenphosphate [cytoplasm]

27. diacetyl transport out via proton antiport
   Diacetyl [cytoplasm] + proton [extracellular] => Diacetyl [extracellular] + proton [cytoplasm]

28. D-Alanine Transport via Proton Symport
   D-alanine [extracellular] + proton [extracellular] <=> D-alanine [cytoplasm] + proton [cytoplasm]
   Genes: 557433.3.peg.102 or 557433.3.peg.102 or 557433.3.peg.1352 or 557433.3.peg.1352

29. Dextrin uptake via ABC transporter
   ATP [cytoplasm] + Dextrin [extracellular] + Water [cytoplasm] => ADP [cytoplasm] + Dextrin [cytoplasm] + proton [cytoplasm] + hydrogenphosphate [cytoplasm]

30. Deoxyribose transport via ABC system
   ATP [cytoplasm] + 2-deoxy-D-ribose [extracellular] + Water [cytoplasm] => ADP [cytoplasm] + 2-deoxy-D-ribose [cytoplasm] + proton [cytoplasm] + hydrogenphosphate [cytoplasm]
   Genes: 557433.3.peg.421

31. d_Serine transport via proton symport
   proton [extracellular] + D-serine [extracellular] <=> proton [cytoplasm] + D-serine [cytoplasm]
   Genes: 557433.3.peg.102 or 557433.3.peg.1352

32. D-Lactate Transport via Proton Symport
   proton [extracellular] + D-lactate [extracellular] <=> proton [cytoplasm] + D-lactate [cytoplasm]

33. ethanol reversible transport via proton symport
   Ethanol [extracellular] + proton [extracellular] <=> Ethanol [cytoplasm] + proton [cytoplasm]

34. iron (II) transport via ABC system
   ATP [cytoplasm] + Fe2+ [extracellular] + Water [cytoplasm] => ADP [cytoplasm] + Fe2+ [cytoplasm] + proton [cytoplasm] + hydrogenphosphate [cytoplasm]
   Genes: 557433.3.peg.904

35. iron (III) transport via ABC system, EC 3.6.3.30
   ATP [cytoplasm] + Fe3+ [extracellular] + Water [cytoplasm] => ADP [cytoplasm] + Fe3+ [cytoplasm] + proton [cytoplasm] + hydrogenphosphate [cytoplasm]

36. Folate secretion
   Folate [cytoplasm] => Folate [extracellular]

37. formate transport via diffusion
   Formate [extracellular] <=> Formate [cytoplasm]

38. D-galactose transport via ABC system, EC 3.6.3.17
   ATP [cytoplasm] + D-Galactose [extracellular] + Water [cytoplasm] => ADP [cytoplasm] + D-Galactose [cytoplasm] + proton [cytoplasm] + hydrogenphosphate [cytoplasm]

39. D-Galactose Transport via Proton Symport
   D-Galactose [extracellular] + 2 proton [extracellular] <=> D-Galactose [cytoplasm] + 2 proton [cytoplasm]
   Genes: 557433.3.peg.498

40. D-gluconate transport via proton symport, reversible
   D-gluconate [extracellular] + proton [extracellular] <=> D-gluconate [cytoplasm] + proton [cytoplasm]
   Genes: 557433.3.peg.816

41. D-glucose transport via ABC system, EC 3.6.3.17
   ATP [cytoplasm] + D-glucose [extracellular] + Water [cytoplasm] => ADP [cytoplasm] + D-glucose [cytoplasm] + proton [cytoplasm] + hydrogenphosphate [cytoplasm]

42. L-glutamine transport via ABC system, EC 3.6.3.21
   ATP [cytoplasm] + L-glutamine [extracellular] + Water [cytoplasm] => ADP [cytoplasm] + L-glutamine [cytoplasm] + proton [cytoplasm] + hydrogenphosphate [cytoplasm]
   Genes: 557433.3.peg.100 and 557433.3.peg.101 and 557433.3.peg.1564 and 557433.3.peg.1565

43. L-glutamate transport via proton symport, reversible
   L-glutamate [extracellular] + proton [extracellular] <=> L-glutamate [cytoplasm] + proton [cytoplasm]
   Genes: 557433.3.peg.1825

44. Glycine betaine transport via ABC system
   ATP [cytoplasm] + glycine betaine [extracellular] + Water [cytoplasm] => ADP [cytoplasm] + glycine betaine [cytoplasm] + proton [cytoplasm] + hydrogenphosphate [cytoplasm]
   Genes: 557433.3.peg.191

45. Glycerol Transport via Channel
   Glycerol [cytoplasm] <=> Glycerol [extracellular]
   Genes: 557433.3.peg.1806

46. Glycine Reversible Transport via Proton Symport
   Glycine [extracellular] + proton [extracellular] <=> Glycine [cytoplasm] + proton [cytoplasm]
   Genes: 557433.3.peg.102 or 557433.3.peg.1352

47. guanine transport in via proton symport
   Guanine [extracellular] + proton [extracellular] => Guanine [cytoplasm] + proton [cytoplasm]

48. H2O Transport via Diffusion
   Water [extracellular] <=> Water [cytoplasm]

49. Mercury (Hg+2) ABC transporter
   ATP [cytoplasm] + Water [cytoplasm] + Hg2+ [cytoplasm] => ADP [cytoplasm] + proton [cytoplasm] + Hg2+ [extracellular] + hydrogenphosphate [cytoplasm]
   Genes: 557433.3.peg.448

50. L-histidine transport via ABC system, EC 3.6.3.21
   ATP [cytoplasm] + Water [cytoplasm] + L-histidine [extracellular] => ADP [cytoplasm] + proton [cytoplasm] + L-histidine [cytoplasm] + hydrogenphosphate [cytoplasm]

51. Hypoxanthine Transport
   Hypoxanthine [extracellular] <=> Hypoxanthine [cytoplasm]
   Genes: 557433.3.peg.518

52. L-isoleucine reversible transport via proton symport
   proton [extracellular] + L-isoleucine [extracellular] <=> proton [cytoplasm] + L-isoleucine [cytoplasm]
   Genes: 557433.3.peg.1864

53. L-leucine reversible transport via proton symport
   proton [extracellular] + L-leucine [extracellular] <=> proton [cytoplasm] + L-leucine [cytoplasm]
   Genes: 557433.3.peg.1864

54. L-lysine reversible transport via proton symport
   proton [extracellular] + L-lysine [extracellular] <=> proton [cytoplasm] + L-lysine [cytoplasm]
   Genes: 557433.3.peg.1553

55. L-Lactate Reversible Transport via Proton Symport
   proton [extracellular] + L-lactate [extracellular] <=> proton [cytoplasm] + L-lactate [cytoplasm]

56. maltose transport via ABC system, EC 3.6.3.19
   ATP [cytoplasm] + Water [cytoplasm] + Maltose [extracellular] => ADP [cytoplasm] + proton [cytoplasm] + Maltose [cytoplasm] + hydrogenphosphate [cytoplasm]

57. mannotriose transport via ABC transporter
   ATP [cytoplasm] + Water [cytoplasm] + mannotriose (beta-1,4) [extracellular] => ADP [cytoplasm] + proton [cytoplasm] + mannotriose (beta-1,4) [cytoplasm] + hydrogenphosphate [cytoplasm]

58. melibiose transport via ABC system (import)
   ATP [cytoplasm] + Water [cytoplasm] + Melibiose [extracellular] => ADP [cytoplasm] + proton [cytoplasm] + Melibiose [cytoplasm] + hydrogenphosphate [cytoplasm]

59. D-methionine transport via ABC system
   ATP [cytoplasm] + Water [cytoplasm] + D-Methionine [extracellular] => ADP [cytoplasm] + proton [cytoplasm] + D-Methionine [cytoplasm] + hydrogenphosphate [cytoplasm]
   Genes: (557433.3.peg.1247 and 557433.3.peg.196 and 557433.3.peg.198) or (557433.3.peg.1640 and 557433.3.peg.196)

60. L-methionine S-oxide transport via ABC system
   ATP [cytoplasm] + Water [cytoplasm] + L-Methionine Sulfoxide [extracellular] => ADP [cytoplasm] + proton [cytoplasm] + L-Methionine Sulfoxide [cytoplasm] + hydrogenphosphate [cytoplasm]
   Genes: (557433.3.peg.1247 and 557433.3.peg.196 and 557433.3.peg.198) or (557433.3.peg.1640 and 557433.3.peg.196)

61. L-methionine R-oxide transport via ABC system
   ATP [cytoplasm] + Water [cytoplasm] + L-methionine-R-sulfoxide [extracellular] => ADP [cytoplasm] + proton [cytoplasm] + L-methionine-R-sulfoxide [cytoplasm] + hydrogenphosphate [cytoplasm]
   Genes: (557433.3.peg.1247 and 557433.3.peg.196 and 557433.3.peg.198) or (557433.3.peg.1640 and 557433.3.peg.196)

62. L-methionine transport via ABC system
   ATP [cytoplasm] + Water [cytoplasm] + L-methionine [extracellular] => ADP [cytoplasm] + proton [cytoplasm] + L-methionine [cytoplasm] + hydrogenphosphate [cytoplasm]
   Genes: (557433.3.peg.1247 and 557433.3.peg.196 and 557433.3.peg.198) or (557433.3.peg.1640 and 557433.3.peg.196)

63. magnesium transport via ABC system, EC 3.6.3.2
   ATP [cytoplasm] + Water [cytoplasm] + magnesium [extracellular] => ADP [cytoplasm] + proton [cytoplasm] + magnesium [cytoplasm] + hydrogenphosphate [cytoplasm]

64. manganese transport in via proton symport
   proton [extracellular] + Mn2+ [extracellular] => proton [cytoplasm] + Mn2+ [cytoplasm]
   Genes: 557433.3.peg.1609 or 557433.3.peg.1917

65. Transport of Thf, Extracellular
   5-Methyltetrahydrofolate [cytoplasm] => 5-Methyltetrahydrofolate [extracellular]

66. Nicotinic acid transport by proton symport reversible
   proton [cytoplasm] + Nicotinate [cytoplasm] <=> proton [extracellular] + Nicotinate [extracellular]

67. Sodium Proton Antiporter (H:Na Is 1:1)
   proton [extracellular] + Sodium [cytoplasm] <=> proton [cytoplasm] + Sodium [extracellular]
   Genes: 557433.3.peg.1719 or 557433.3.peg.1719

68. Transport of Ammonium ion, EC 3.2.1.18
   Ammonium [extracellular] <=> Ammonium [cytoplasm]

69. NMN permease
   NMN [extracellular] => NMN [cytoplasm]

70. nitrate transport in via proton symport
   proton [extracellular] + Nitrate [extracellular] => proton [cytoplasm] + Nitrate [cytoplasm]
   Genes: 557433.3.peg.1032

71. O2 Transport (Diffusion)
   O2 [extracellular] <=> O2 [cytoplasm]

72. Lead (Pb+2) ABC transporter
   ATP [cytoplasm] + Water [cytoplasm] + Lead [cytoplasm] => ADP [cytoplasm] + proton [cytoplasm] + Lead [extracellular] + hydrogenphosphate [cytoplasm]
   Genes: 557433.3.peg.448

73. L-phenylalanine reversible transport via proton symport
   proton [extracellular] + L-phenylalanine [extracellular] <=> proton [cytoplasm] + L-phenylalanine [cytoplasm]

74. phosphate transport via ABC system, EC 3.6.3.27
   ATP [cytoplasm] + Water [cytoplasm] + hydrogenphosphate [extracellular] => ADP [cytoplasm] + proton [cytoplasm] + 2 hydrogenphosphate [cytoplasm]
   Genes: 557433.3.peg.1619 and 557433.3.peg.1620 and 557433.3.peg.1621 and 557433.3.peg.1622

75. Pantothenate sodium symporter
   Sodium [extracellular] + (R)-Pantothenate [extracellular] => Sodium [cytoplasm] + (R)-Pantothenate [cytoplasm]

76. Propanal transport in via proton symport
   proton [extracellular] + Propanal [extracellular] <=> proton [cytoplasm] + Propanal [cytoplasm]

77. Propanol transport via proton symport, reversible
   proton [extracellular] + 1-Propanol [extracellular] <=> proton [cytoplasm] + 1-Propanol [cytoplasm]

78. L-proline transport via ABC system
   ATP [cytoplasm] + Water [cytoplasm] + L-proline [extracellular] => ADP [cytoplasm] + proton [cytoplasm] + hydrogenphosphate [cytoplasm] + L-proline [cytoplasm]
   Genes: 557433.3.peg.191

79. Putrescine-ABC transport, EC 3.6.3.31
   ATP [cytoplasm] + Water [cytoplasm] + Putrescine [extracellular] => ADP [cytoplasm] + proton [cytoplasm] + hydrogenphosphate [cytoplasm] + Putrescine [cytoplasm]
   Genes: 557433.3.peg.1698 and 557433.3.peg.1699 and 557433.3.peg.1700 and 557433.3.peg.1701

80. Pyridoxine transport via ECF transporter
   ATP [cytoplasm] + Water [cytoplasm] + Pyridoxine [extracellular] => ADP [cytoplasm] + proton [cytoplasm] + hydrogenphosphate [cytoplasm] + Pyridoxine [cytoplasm]

81. Transport of Pyridoxal
   Pyridoxal [extracellular] <=> Pyridoxal [cytoplasm]

82. raffinose transport via ABC system (import)
   ATP [cytoplasm] + Water [cytoplasm] + Raffinose [extracellular] => ADP [cytoplasm] + proton [cytoplasm] + hydrogenphosphate [cytoplasm] + Raffinose [cytoplasm]

83. riboflavin transport in via proton symport reversible
   proton [extracellular] + Riboflavin [extracellular] <=> proton [cytoplasm] + Riboflavin [cytoplasm]
   Genes: 557433.3.peg.778

84. L-serine reversible transport via proton symport
   proton [extracellular] + L-serine [extracellular] <=> proton [cytoplasm] + L-serine [cytoplasm]
   Genes: 557433.3.peg.102 or 557433.3.peg.1352

85. sulfate transport in via proton symport
   proton [extracellular] + sulfate [extracellular] <=> proton [cytoplasm] + sulfate [cytoplasm]

86. spermidine transport via ABC system, EC 3.6.3.31
   ATP [cytoplasm] + Water [cytoplasm] + Spermidine [extracellular] => ADP [cytoplasm] + proton [cytoplasm] + hydrogenphosphate [cytoplasm] + Spermidine [cytoplasm]
   Genes: 557433.3.peg.1698 and 557433.3.peg.1699 and 557433.3.peg.1700 and 557433.3.peg.1701

87. stachyose transport via ABC system (import)
   ATP [cytoplasm] + Water [cytoplasm] + Stachyose [extracellular] => ADP [cytoplasm] + proton [cytoplasm] + hydrogenphosphate [cytoplasm] + Stachyose [cytoplasm]

88. succinate transport via proton symport
   proton [extracellular] + Succinate [extracellular] <=> proton [cytoplasm] + Succinate [cytoplasm]

89. sucrose transport in via proton symport
   proton [extracellular] + Sucrose [extracellular] => proton [cytoplasm] + Sucrose [cytoplasm]

90. Tetrahydrofolate secretion
   5,6,7,8-Tetrahydrofolate [cytoplasm] => 5,6,7,8-Tetrahydrofolate [extracellular]

91. thiamine transport via ABC system
   ATP [cytoplasm] + Water [cytoplasm] + Thiamin [extracellular] => ADP [cytoplasm] + proton [cytoplasm] + hydrogenphosphate [cytoplasm] + Thiamin [cytoplasm]
   Genes: 557433.3.peg.1716 and 557433.3.peg.1717

92. Thiamine Transport in via Proton Antiport
   proton [cytoplasm] + Thiamin [extracellular] <=> proton [extracellular] + Thiamin [cytoplasm]
   Genes: 557433.3.peg.162

93. L-threonine reversible transport via proton symport
   proton [extracellular] + L-threonine [extracellular] <=> proton [cytoplasm] + L-threonine [cytoplasm]

94. L-tryptophan reversible transport via proton symport
   proton [extracellular] + L-tryptophan [extracellular] <=> proton [cytoplasm] + L-tryptophan [cytoplasm]

95. L-tyrosine reversible transport via proton symport
   proton [extracellular] + L-tyrosine [extracellular] <=> proton [cytoplasm] + L-tyrosine [cytoplasm]

96. uracil transport in via proton symport
   proton [extracellular] + uracil [extracellular] => proton [cytoplasm] + uracil [cytoplasm]
   Genes: 557433.3.peg.162 or 557433.3.peg.480

97. L-valine reversible transport via proton symport
   proton [extracellular] + L-valine [extracellular] <=> proton [cytoplasm] + L-valine [cytoplasm]
   Genes: 557433.3.peg.1864

98. xanthine transport in via proton symport
   proton [extracellular] + Xanthine [extracellular] => proton [cytoplasm] + Xanthine [cytoplasm]
   Genes: 557433.3.peg.1882

99. D-Xylose Reversible Transport
   aldehydo-D-xylose [extracellular] <=> aldehydo-D-xylose [cytoplasm]
   Genes: 557433.3.peg.498

100. Major Facilitator(MFS) TCDB:2.A.1.14.6
   Chloride [extracellular] <=> Chloride [cytoplasm]
   Genes: 557433.3.peg.1060

101. Copper transport via ABC system, EC 3.6.3.4
   ATP [cytoplasm] + Cu2+ [extracellular] + Water [cytoplasm] => ADP [cytoplasm] + Cu2+ [cytoplasm] + proton [cytoplasm] + hydrogenphosphate [cytoplasm]
   Genes: 557433.3.peg.448

102. Copper export via ATPase, EC 3.6.3, 3.6.3.4
   ATP [cytoplasm] + Cu2+ [cytoplasm] + Water [cytoplasm] => ADP [cytoplasm] + Cu2+ [extracellular] + proton [cytoplasm] + hydrogenphosphate [cytoplasm]
   Genes: 557433.3.peg.448

103. nitrite transport in via proton symport, reversible
   proton [extracellular] + Nitrite [extracellular] <=> proton [cytoplasm] + Nitrite [cytoplasm]
   Genes: 557433.3.peg.1032

104. nitrate transport in via nitrite antiport
   Nitrite [cytoplasm] + Nitrate [extracellular] => Nitrite [extracellular] + Nitrate [cytoplasm]
   Genes: LAR_0951

105. ornithine transport via diffusion (extracellular to periplasm)
   Ornithine [extracellular] <=> Ornithine [cytoplasm]

106. Y+Lat2 Utilized Transport
   L-arginine [extracellular] + Ornithine [cytoplasm] <=> L-arginine [cytoplasm] + Ornithine [extracellular]
   Genes: 557433.3.peg.1434 or 557433.3.peg.1599 or (557433.3.peg.1887 and 557433.3.peg.1890) or (557433.3.peg.466 and 557433.3.peg.467)

107. D-ribose transport out via ABC system
   ATP [cytoplasm] + Water [cytoplasm] + D-ribose [cytoplasm] => ADP [cytoplasm] + proton [cytoplasm] + hydrogenphosphate [cytoplasm] + D-ribose [extracellular]
   Genes: 557433.3.peg.421

108. D-ribose transport via ABC system, EC 3.6.3.17
   ATP [cytoplasm] + Water [cytoplasm] + D-ribose [extracellular] => ADP [cytoplasm] + proton [cytoplasm] + hydrogenphosphate [cytoplasm] + D-ribose [cytoplasm]
   Genes: 557433.3.peg.421

Genes: 557433.3.peg.162, 557433.3.peg.498, 557433.3.peg.1825, 557433.3.peg.753, 557433.3.peg.448, 557433.3.peg.1560, 557433.3.peg.102, 557433.3.peg.1352, 557433.3.peg.421, 557433.3.peg.904, 557433.3.peg.816, 557433.3.peg.100, 557433.3.peg.101, 557433.3.peg.1564, 557433.3.peg.1565, 557433.3.peg.191, 557433.3.peg.1806, 557433.3.peg.518, 557433.3.peg.1864, 557433.3.peg.1611, 557433.3.peg.1612, 557433.3.peg.1553, 557433.3.peg.1247, 557433.3.peg.196, 557433.3.peg.198, 557433.3.peg.1640, 557433.3.peg.1609, 557433.3.peg.1917, 557433.3.peg.1719, 557433.3.peg.1032, LAR_0951, 557433.3.peg.1619, 557433.3.peg.1620, 557433.3.peg.1621, 557433.3.peg.1622, 557433.3.peg.1698, 557433.3.peg.1699, 557433.3.peg.1700, 557433.3.peg.1701, 557433.3.peg.778, 557433.3.peg.1716, 557433.3.peg.1717, 557433.3.peg.480, 557433.3.peg.1882, 557433.3.peg.222, 557433.3.peg.223, 557433.3.peg.224, 557433.3.peg.1434, 557433.3.peg.1599, 557433.3.peg.1887, 557433.3.peg.1890, 557433.3.peg.466, 557433.3.peg.467, 557433.3.peg.1060

Subsystem: Transport, extracellular